One subsystem of AGORA 1.03 Lactococcus garvieae ATCC 49156, a genome-scale metabolic model of Lactococcus garvieae ATCC 49156: 166 reactions and 20 genes (part 1 of 2).

1. 14-methyl-hexa-decanoyl-ACP[acyl-carrier-protein] transferase
   14-methyl-hexa-decanoyl-ACP + Coenzyme A ⇌ acyl carrier protein + fa12coa,Anteiso-C17:0 CoA Anteisoheptadecanoyl-CoA  (cytosol)
   Genes: g.26658.CDS.414

2. 2-methylbutanoyl-CoA[acyl-carrier-protein] transferase
   2-methylbutanoyl-CoA(4-) + acyl carrier protein ⇌ 2-methylbutanoyl-ACP,2-methylbutyryl-ACP + Coenzyme A  (cytosol)
   Genes: g.26658.CDS.414

3. 12-methyl-tetra-decanoyl-ACP[acyl-carrier-protein] transferase
   12-methyl-tetra-decanoyl-ACP + Coenzyme A ⇌ acyl carrier protein + fa4coa,Anteiso-C15:0 CoA Anteisopentadecanoyl-CoA  (cytosol)
   Genes: g.26658.CDS.414

4. 2-methylpropionyl-CoA[acyl-carrier-protein] transferase
   acyl carrier protein + isobutyryl-CoA(4-) ⇌ 2-methylpropionyl-ACP,isobutyryl-ACP + Coenzyme A  (cytosol)
   Genes: g.26658.CDS.414

5. 14-methyl-pentadecanoyl-ACP[acyl-carrier-protein] transferase
   14-methyl-pentadecanoyl-ACP + Coenzyme A ⇌ acyl carrier protein + fa6coa,Iso-C16:0 CoA Isohexadecanoyl-CoA  (cytosol)
   Genes: g.26658.CDS.414

6. 15-methyl-hexa-decanoyl-ACP[acyl-carrier-protein] transferase
   15-methyl-hexa-decanoyl-ACP + Coenzyme A ⇌ acyl carrier protein + fa11coa, Iso-C17:0 CoA Isoheptadecanoyl-CoA  (cytosol)
   Genes: g.26658.CDS.414

7. 13-methyl-tetra-decanoyl-ACP[acyl-carrier-protein] transferase
   13-methyl-tetra-decanoyl-ACP + Coenzyme A ⇌ acyl carrier protein + fa3coa,Iso-C15:0 CoA Isopentadecanoyl-CoA  (cytosol)
   Genes: g.26658.CDS.414

8. 12-methyl-tridecanoyl-ACP[acyl-carrier-protein] transferase
   12-methyl-tridecanoyl-ACP + Coenzyme A ⇌ acyl carrier protein + fa1coa,Iso-C14:0 CoA Isotetradecanoyl-CoA  (cytosol)
   Genes: g.26658.CDS.414

9. 3-methylbutanoyl-CoA[acyl-carrier-protein] transferase
   acyl carrier protein + Isovaleryl-CoA ⇌ 3-methylbutanoyl-ACP,isovaleryl-ACP + Coenzyme A  (cytosol)
   Genes: g.26658.CDS.414

10. hexadecanoyl-ACP[acyl-carrier-protein] transferase
   Coenzyme A + Palmitoyl-ACP (n-C16:0ACP) ⇌ acyl carrier protein + Palmitoyl-CoA (n-C16:0CoA)  (cytosol)
   Genes: g.26658.CDS.414

11. stearyl-ACP[acyl-carrier-protein] transferase
   Coenzyme A + Octadecanoyl-ACP (n-C18:0ACP) ⇌ acyl carrier protein + Stearoyl-CoA (n-C18:0CoA)  (cytosol)
   Genes: g.26658.CDS.414

12. tetradecanoyl-ACP[acyl-carrier-protein] transferase
   Coenzyme A + Myristoyl-ACP (n-C14:0ACP) ⇌ acyl carrier protein + Tetradecanoyl-CoA (n-C14:0CoA)  (cytosol)
   Genes: g.26658.CDS.414

13. myristoyl-1-acylglycerol-3-phosphate O-acyltransferase
   1-tetradecanoyl-sn-glycerol 3-phosphate + Tetradecanoyl-CoA (n-C14:0CoA) → Coenzyme A + 1,2-ditetradecanoyl-sn-glycerol 3-phosphate  (cytosol)
   Genes: g.26658.CDS.888

14. CDP-diacylglycerol synthetase (n-C14:0), EC 2.7.7.41
   CTP + proton + 1,2-ditetradecanoyl-sn-glycerol 3-phosphate → CDP-1,2-ditetradecanoylglycerol + Diphosphate  (cytosol)
   Genes: g.26658.CDS.1895

15. Phosphatidylglycerol synthase (n-C14:0)
   CDP-1,2-ditetradecanoylglycerol + Glycerol 3-phosphate → CMP + proton + Phosphatidylglycerophosphate (ditetradecanoyl, n-C14:0)  (cytosol)
   Genes: g.26658.CDS.1337

16. Phosphatidylserine syntase (n-C14:0)
   CDP-1,2-ditetradecanoylglycerol + L-serine → CMP + proton + phosphatidylserine (ditetradecanoyl, n-C14:0)  (cytosol)

17. Phosphatidylserine decarboxylase (n-C14:0)
   proton + phosphatidylserine (ditetradecanoyl, n-C14:0) → carbon dioxide + phosphatidylethanolamine (ditetradecanoyl, n-C14:0)  (cytosol)

18. stearoyl-1-acylglycerol-3-phosphate O-acyltransferase
   1-octadecanoyl-sn-glycerol 3-phosphate + Stearoyl-CoA (n-C18:0CoA) → Coenzyme A + 1,2-dioctadecanoyl-sn-glycerol 3-phosphate  (cytosol)
   Genes: g.26658.CDS.888

19. CDP-diacylglycerol synthetase (n-C18:0), EC 2.7.7.41
   CTP + proton + 1,2-dioctadecanoyl-sn-glycerol 3-phosphate → CDP-1,2-dioctadecanoylglycerol + Diphosphate  (cytosol)
   Genes: g.26658.CDS.1895

20. Phosphatidylglycerol synthase (n-C18:0), EC 2.7.8.5
   CDP-1,2-dioctadecanoylglycerol + Glycerol 3-phosphate → CMP + proton + Phosphatidylglycerophosphate (dioctadecanoyl, n-C18:0)  (cytosol)
   Genes: g.26658.CDS.1337

21. phosphatidylglycerol phosphate phosphatase (n-C18:0), EC 3.1.3.27
   Water + Phosphatidylglycerophosphate (dioctadecanoyl, n-C18:0) → Phosphatidylglycerol (dioctadecanoyl, n-C18:0) + hydrogenphosphate  (cytosol)
   Genes: unknown gene

22. stearoyl-cardiolipin synthase
   2 Phosphatidylglycerol (dioctadecanoyl, n-C18:0) ⇌ cardiolipin (tetraoctadecanoyl, n-C18:0) + Glycerol  (cytosol)
   Genes: g.26658.CDS.1359 or g.26658.CDS.129

23. myristoyl-cardiolipin synthase
   2 Phosphatidylglycerol (ditetradecanoyl, n-C14:0) ⇌ cardiolipin (tetratetradecanoyl, n-C14:0) + Glycerol  (cytosol)
   Genes: g.26658.CDS.1359 or g.26658.CDS.129

24. palmitoyl-cardiolipin synthase
   2 Phosphatidylglycerol (dihexadecanoyl, n-C16:0) ⇌ cardiolipin (tetrahexadecanoyl, n-C16:0) + Glycerol  (cytosol)
   Genes: g.26658.CDS.129 or g.26658.CDS.1359

25. anteisopentadecanoyl-cardiolipin synthase
   2 Phosphatidylglycerol (12-methyl-tetradecanoyl, anteiso-C15) ⇌ cardiolipin (12-methyl-tetradecanoyl, anteiso-C15) + Glycerol  (cytosol)
   Genes: g.26658.CDS.129 or g.26658.CDS.1359

26. anteisoheptadecanoyl-cardiolipin synthase
   2 Phosphatidylglycerol (14-methyl-hexadecanoyl, anteiso-C17) ⇌ cardiolipin (14-methyl-hexadecanoyl, anteiso-C17) + Glycerol  (cytosol)
   Genes: g.26658.CDS.129 or g.26658.CDS.1359

27. isotetradecanoyl-cardiolipin synthase
   2 Phosphatidylglycerol (12-methyltridecanoyl, iso-C14) ⇌ cardiolipin (12-methyl-tridecanoyl, iso-C14) + Glycerol  (cytosol)
   Genes: g.26658.CDS.129 or g.26658.CDS.1359

28. isopentadecanoyl-cardiolipin synthase
   2 Phosphatidylglycerol (13-methyltetradecanoyl, iso-C15) ⇌ cardiolipin (13-methyl-tetradecanoyl, iso-C15) + Glycerol  (cytosol)
   Genes: g.26658.CDS.1359 or g.26658.CDS.129

29. isohexadecanoyl-cardiolipin synthase
   2 Phosphatidylglycerol (14-methylpentadecanoyl, iso-C16) ⇌ cardiolipin (14-methyl-pentadecanoyl, iso-C16) + Glycerol  (cytosol)
   Genes: g.26658.CDS.129 or g.26658.CDS.1359

30. isoheptadecanoyl-cardiolipin synthase
   2 Phosphatidylglycerol (15-methyl-hexadecanoyl, iso-C17) ⇌ cardiolipin (15-methyl-hexadecanoyl, iso-C17) + Glycerol  (cytosol)
   Genes: g.26658.CDS.129 or g.26658.CDS.1359

31. Glycerol Kinase, EC 2.7.1.30
   ATP + Glycerol → ADP + Glycerol 3-phosphate + proton  (cytosol)
   Genes: g.26658.CDS.1862 or g.26658.CDS.176

32. glycerol-3-phosphate acyltransferase (C12:0), EC 2.3.1.15
   Dodecanoyl-ACP (n-C12:0ACP) + Glycerol 3-phosphate → 1-acyl-sn-glycerol 3-phosphate(2-) + acyl carrier protein  (cytosol)
   Genes: g.26658.CDS.680 and g.26658.CDS.1234

33. 1-tetradecanoyl-sn-glycerol 3-phosphate O-acyltransferase (n-C12:0), EC 2.3.1.51
   1-acyl-sn-glycerol 3-phosphate(2-) + Dodecanoyl-ACP (n-C12:0ACP) → acyl carrier protein + 1,2-didodecanoyl-sn-glycerol 3-phosphate  (cytosol)
   Genes: g.26658.CDS.888

34. CDP-diacylglycerol synthetase (n-C12:0), EC 2.7.7.41
   CTP + proton + 1,2-didodecanoyl-sn-glycerol 3-phosphate → CDP-1,2-didodecanoylglycerol + Diphosphate  (cytosol)
   Genes: g.26658.CDS.1895

35. Phosphatidylglycerol synthase (n-C12:0), EC 2.7.8.5
   CDP-1,2-didodecanoylglycerol + Glycerol 3-phosphate → CMP + proton + Phosphatidylglycerophosphate (didodecanoyl, n-C12:0)  (cytosol)
   Genes: g.26658.CDS.1337

36. Phosphatidylserine syntase (n-C12:0), EC 2.7.8.8
   CDP-1,2-didodecanoylglycerol + L-serine → CMP + proton + phosphatidylserine (didodecanoyl, n-C12:0)  (cytosol)

37. Phosphatidylserine decarboxylase (n-C12:0), EC 4.1.1.65
   proton + phosphatidylserine (didodecanoyl, n-C12:0) → carbon dioxide + phosphatidylethanolamine (didodecanoyl, n-C12:0)  (cytosol)

38. Lysophospholipase L1 (2-acylglycerophosphotidate, n-C12:0)
   1-acyl-sn-glycerol 3-phosphate(2-) + Water → laurate + Glycerol 3-phosphate + proton  (cytosol)
   Genes: g.26658.CDS.132

39. glycerol-3-phosphate acyltransferase (C14:0), EC 2.3.1.15
   Glycerol 3-phosphate + Myristoyl-ACP (n-C14:0ACP) → 1-tetradecanoyl-sn-glycerol 3-phosphate + acyl carrier protein  (cytosol)
   Genes: g.26658.CDS.680 and g.26658.CDS.1234

40. 1-tetradecanoyl-sn-glycerol 3-phosphate O-acyltransferase (n-C14:0), EC 2.3.1.51
   1-tetradecanoyl-sn-glycerol 3-phosphate + Myristoyl-ACP (n-C14:0ACP) → acyl carrier protein + 1,2-ditetradecanoyl-sn-glycerol 3-phosphate  (cytosol)
   Genes: g.26658.CDS.888

41. Lysophospholipase L1 (2-acylglycerophosphotidate, n-C14:0)
   1-tetradecanoyl-sn-glycerol 3-phosphate + Water → Glycerol 3-phosphate + proton + tetradecanoate (n-C14:0)  (cytosol)
   Genes: g.26658.CDS.132

42. glycerol-3-phosphate acyltransferase (C14:1), EC 2.3.1.15
   Glycerol 3-phosphate + cis-tetradec-7-enoyl-[acyl-carrier protein] (n-C14:1) → 1-tetradec-7-enoyl-sn-glycerol 3-phosphate + acyl carrier protein  (cytosol)
   Genes: g.26658.CDS.680 and g.26658.CDS.1234

43. 1-tetradec-7-enoyl-sn-glycerol 3-phosphate O-acyltransferase (n-C14:1), EC 2.3.1.51
   1-tetradec-7-enoyl-sn-glycerol 3-phosphate + cis-tetradec-7-enoyl-[acyl-carrier protein] (n-C14:1) → acyl carrier protein + 1,2-ditetradec-7-enoyl-sn-glycerol 3-phosphate  (cytosol)
   Genes: g.26658.CDS.888

44. CDP-diacylglycerol synthetase (n-C14:1), EC 2.7.7.41
   CTP + proton + 1,2-ditetradec-7-enoyl-sn-glycerol 3-phosphate → CDP-1,2-ditetradec-7-enoylglycerol + Diphosphate  (cytosol)
   Genes: g.26658.CDS.1895

45. Phosphatidylglycerol synthase (n-C14:1)
   CDP-1,2-ditetradec-7-enoylglycerol + Glycerol 3-phosphate → CMP + proton + Phosphatidylglycerophosphate (ditetradec-7-enoyl, n-C14:1)  (cytosol)
   Genes: g.26658.CDS.1337

46. Lysophospholipase L1 (2-acylglycerophosphotidate, n-C14:1)
   1-tetradec-7-enoyl-sn-glycerol 3-phosphate + Water → Glycerol 3-phosphate + proton + tetradecenoate (n-C14:1)  (cytosol)
   Genes: g.26658.CDS.132

47. glycerol-3-phosphate acyltransferase (C16:0), EC 2.3.1.15
   Glycerol 3-phosphate + Palmitoyl-ACP (n-C16:0ACP) → 1-hexadecanoyl-sn-glycerol 3-phosphate + acyl carrier protein  (cytosol)
   Genes: g.26658.CDS.680 and g.26658.CDS.1234

48. palmitoyl-1-acylglycerol-3-phosphate O-acyltransferase
   1-hexadecanoyl-sn-glycerol 3-phosphate + Palmitoyl-CoA (n-C16:0CoA) → Coenzyme A + 1,2-dihexadecanoyl-sn-glycerol 3-phosphate  (cytosol)
   Genes: g.26658.CDS.888

49. CDP-diacylglycerol synthetase (n-C16:0), EC 2.7.7.41
   CTP + proton + 1,2-dihexadecanoyl-sn-glycerol 3-phosphate → CDP-1,2-dihexadecanoylglycerol + Diphosphate  (cytosol)
   Genes: g.26658.CDS.1895

50. Phosphatidylglycerol synthase (n-C16:0), EC 2.7.8.5
   CDP-1,2-dihexadecanoylglycerol + Glycerol 3-phosphate → CMP + proton + Phosphatidylglycerophosphate (dihexadecanoyl, n-C16:0)  (cytosol)
   Genes: g.26658.CDS.1337

51. Phosphatidylserine syntase (n-C16:0), EC 2.7.8.8
   CDP-1,2-dihexadecanoylglycerol + L-serine → CMP + proton + phosphatidylserine (dihexadecanoyl, n-C16:0)  (cytosol)

52. Phosphatidylserine decarboxylase (n-C16:0), EC 4.1.1.65
   proton + phosphatidylserine (dihexadecanoyl, n-C16:0) → carbon dioxide + phosphatidylethanolamine (dihexadecanoyl, n-C16:0)  (cytosol)

53. 1-hexadecanoyl-sn-glycerol 3-phosphate O-acyltransferase (n-C16:0), EC 2.3.1.51
   1-hexadecanoyl-sn-glycerol 3-phosphate + Palmitoyl-ACP (n-C16:0ACP) → acyl carrier protein + 1,2-dihexadecanoyl-sn-glycerol 3-phosphate  (cytosol)
   Genes: g.26658.CDS.888

54. Lysophospholipase L1 (2-acylglycerophosphotidate, n-C16:0)
   1-hexadecanoyl-sn-glycerol 3-phosphate + Water → Glycerol 3-phosphate + proton + Hexadecanoate (n-C16:0)  (cytosol)
   Genes: g.26658.CDS.132

55. glycerol-3-phosphate acyltransferase (C16:1), EC 2.3.1.15
   Glycerol 3-phosphate + cis-hexadec-9-enoyl-[acyl-carrier protein] (n-C16:1) → 1-hexadec-9-enoyl-sn-glycerol 3-phosphate + acyl carrier protein  (cytosol)
   Genes: g.26658.CDS.1234 and g.26658.CDS.680

56. 1-hexadec-7-enoyl-sn-glycerol 3-phosphate O-acyltransferase (n-C16:1), EC 2.3.1.51
   1-hexadec-9-enoyl-sn-glycerol 3-phosphate + cis-hexadec-9-enoyl-[acyl-carrier protein] (n-C16:1) → acyl carrier protein + 1,2-dihexadec-9-enoyl-sn-glycerol 3-phosphate  (cytosol)
   Genes: g.26658.CDS.888

57. CDP-diacylglycerol synthetase (n-C16:1), EC 2.7.7.41
   CTP + proton + 1,2-dihexadec-9-enoyl-sn-glycerol 3-phosphate → CDP-1,2-dihexadec-9-enoylglycerol + Diphosphate  (cytosol)
   Genes: g.26658.CDS.1895

58. Phosphatidylglycerol synthase (n-C16:1), EC 2.7.8.5
   CDP-1,2-dihexadec-9-enoylglycerol + Glycerol 3-phosphate → CMP + proton + Phosphatidylglycerophosphate (dihexadec-9-enoyl, n-C16:1)  (cytosol)
   Genes: g.26658.CDS.1337

59. Lysophospholipase L1 (2-acylglycerophosphotidate, n-C16:1)
   1-hexadec-9-enoyl-sn-glycerol 3-phosphate + Water → Glycerol 3-phosphate + proton + Hexadecenoate (n-C16:1)  (cytosol)
   Genes: g.26658.CDS.132

60. glycerol-3-phosphate acyltransferase (C18:0), EC 2.3.1.15
   Glycerol 3-phosphate + Octadecanoyl-ACP (n-C18:0ACP) → 1-octadecanoyl-sn-glycerol 3-phosphate + acyl carrier protein  (cytosol)
   Genes: g.26658.CDS.1234 and g.26658.CDS.680

61. 1-octadecanoyl-sn-glycerol 3-phosphate O-acyltransferase (n-C18:0), EC 2.3.1.51
   1-octadecanoyl-sn-glycerol 3-phosphate + Octadecanoyl-ACP (n-C18:0ACP) → acyl carrier protein + 1,2-dioctadecanoyl-sn-glycerol 3-phosphate  (cytosol)
   Genes: g.26658.CDS.888

62. Phosphatidate phosphatase (n-C18:0)
   Water + 1,2-dioctadecanoyl-sn-glycerol 3-phosphate → 1,2-Diacyl-sn-glycerol (dioctadecanoyl, n-C18:0) + hydrogenphosphate  (cytosol)

63. diacylglycerol kinase (n-C18:0)
   1,2-Diacyl-sn-glycerol (dioctadecanoyl, n-C18:0) + ATP → ADP + proton + 1,2-dioctadecanoyl-sn-glycerol 3-phosphate  (cytosol)
   Genes: g.26658.CDS.835

64. Lysophospholipase L1 (2-acylglycerophosphotidate, n-C18:0)
   1-octadecanoyl-sn-glycerol 3-phosphate + Water → Glycerol 3-phosphate + proton + octadecanoate (n-C18:0)  (cytosol)
   Genes: g.26658.CDS.132

65. glycerol-3-phosphate acyltransferase (C18:1), EC 2.3.1.15
   Glycerol 3-phosphate + cis-octadec-11-enoyl-[acyl-carrier protein] (n-C18:1) → 1-octadec-11-enoyl-sn-glycerol 3-phosphate + acyl carrier protein  (cytosol)
   Genes: g.26658.CDS.1234 and g.26658.CDS.680

66. 1-octadec-7-enoyl-sn-glycerol 3-phosphate O-acyltransferase (n-C18:1), EC 2.3.1.51
   1-octadec-11-enoyl-sn-glycerol 3-phosphate + cis-octadec-11-enoyl-[acyl-carrier protein] (n-C18:1) → acyl carrier protein + 1,2-dioctadec-11-enoyl-sn-glycerol 3-phosphate  (cytosol)
   Genes: g.26658.CDS.888

67. CDP-diacylglycerol synthetase (n-C18:1), EC 2.7.7.41
   CTP + proton + 1,2-dioctadec-11-enoyl-sn-glycerol 3-phosphate → CDP-1,2-dioctadec-11-enoylglycerol + Diphosphate  (cytosol)
   Genes: g.26658.CDS.1895

68. Phosphatidylglycerol synthase (n-C18:1), EC 2.7.8.5
   CDP-1,2-dioctadec-11-enoylglycerol + Glycerol 3-phosphate → CMP + proton + Phosphatidylglycerophosphate (dioctadec-11-enoyl, n-C18:1)  (cytosol)
   Genes: g.26658.CDS.1337

69. Phosphatidylserine syntase (n-C18:1), EC 2.7.8.8
   CDP-1,2-dioctadec-11-enoylglycerol + L-serine → CMP + proton + phosphatidylserine (dioctadec-11-enoyl, n-C18:1)  (cytosol)

70. Phosphatidylserine decarboxylase (n-C18:1), EC 4.1.1.65
   proton + phosphatidylserine (dioctadec-11-enoyl, n-C18:1) → carbon dioxide + phosphatidylethanolamine (dioctadec-11-enoyl, n-C18:1)  (cytosol)

71. Lysophospholipase L1 (2-acylglycerophosphotidate, n-C18:1)
   1-octadec-11-enoyl-sn-glycerol 3-phosphate + Water → Glycerol 3-phosphate + proton + octadecenoate (n-C18:1)  (cytosol)
   Genes: g.26658.CDS.132

72. anteisopentadecanoyl-glycerol-3-phosphate O-acyltransferase
   fa4coa,Anteiso-C15:0 CoA Anteisopentadecanoyl-CoA + Glycerol 3-phosphate + proton → 1-anteisopentadecanoyl-sn-glycerol 3-phosphate (12-methyl-tetradecanoyl, anteiso-C15) + Coenzyme A  (cytosol)
   Genes: g.26658.CDS.1234 and g.26658.CDS.680

73. anteisopentadecanoyl-1-acylglycerol-3-phosphate O-acyltransferase
   1-anteisopentadecanoyl-sn-glycerol 3-phosphate (12-methyl-tetradecanoyl, anteiso-C15) + fa4coa,Anteiso-C15:0 CoA Anteisopentadecanoyl-CoA → Coenzyme A + proton + 1,2-dianteisopentadecanoyl-sn-glycerol 3-phosphate (12-methyl-tetradecanoyl, anteiso-C15)  (cytosol)
   Genes: g.26658.CDS.888

74. anteisopentadecanoyl-phosphatidate cytidylyltransferase
   CTP + proton + 1,2-dianteisopentadecanoyl-sn-glycerol 3-phosphate (12-methyl-tetradecanoyl, anteiso-C15) → CDP-1,2-dianteisopentadecanoylglycerol (12-methyl-tetradecanoyl, anteiso-C15) + Diphosphate  (cytosol)
   Genes: g.26658.CDS.1895

75. anteisopentadecanoyl-CDPdiacylglycerolsn-glycerol-3-phosphate 3-phosphatidyltransferase
   CDP-1,2-dianteisopentadecanoylglycerol (12-methyl-tetradecanoyl, anteiso-C15) + Glycerol 3-phosphate → CMP + proton + Phosphatidylglycerophosphate (12-methyl-tetradecanoyl, anteiso-C15)  (cytosol)
   Genes: g.26658.CDS.1337

76. anteisoheptadecanoyl-glycerol-3-phosphate O-acyltransferase
   fa12coa,Anteiso-C17:0 CoA Anteisoheptadecanoyl-CoA + Glycerol 3-phosphate → 1-anteisoheptadecanoyl-sn-glycerol 3-phosphate (14-methyl-hexadecanoyl, anteiso-C17) + Coenzyme A  (cytosol)
   Genes: g.26658.CDS.1234 and g.26658.CDS.680

77. anteisoheptadecanoyl-1-acylglycerol-3-phosphate O-acyltransferase
   1-anteisoheptadecanoyl-sn-glycerol 3-phosphate (14-methyl-hexadecanoyl, anteiso-C17) + fa12coa,Anteiso-C17:0 CoA Anteisoheptadecanoyl-CoA → Coenzyme A + 1,2-dianteisoheptadecanoyl-sn-glycerol 3-phosphate (14-methyl-hexadecanoyl, anteiso-C17)  (cytosol)
   Genes: g.26658.CDS.888

78. anteisoheptadecanoyl-phosphatidate cytidylyltransferase
   CTP + proton + 1,2-dianteisoheptadecanoyl-sn-glycerol 3-phosphate (14-methyl-hexadecanoyl, anteiso-C17) → CDP-1,2-dianteisoheptadecanoylglycerol (14-methyl-hexadecanoyl, anteiso-C17) + Diphosphate  (cytosol)
   Genes: g.26658.CDS.1895

79. anteisoheptadecanoyl-CDPdiacylglycerolsn-glycerol-3-phosphate 3-phosphatidyltransferase
   CDP-1,2-dianteisoheptadecanoylglycerol (14-methyl-hexadecanoyl, anteiso-C17) + Glycerol 3-phosphate → CMP + proton + Phosphatidylglycerophosphate (14-methyl-hexadecanoyl, anteiso-C17)  (cytosol)
   Genes: g.26658.CDS.1337

80. anteisoheptadecanoyl-Phosphatidylglycerophosphate phosphohydrolase
   Water + Phosphatidylglycerophosphate (14-methyl-hexadecanoyl, anteiso-C17) → Phosphatidylglycerol (14-methyl-hexadecanoyl, anteiso-C17) + hydrogenphosphate  (cytosol)
   Genes: unknown gene

81. anteisoheptadecanoyl-CDPdiacylglycerol-serine O-phosphatidyltransferase
   CDP-1,2-dianteisoheptadecanoylglycerol (14-methyl-hexadecanoyl, anteiso-C17) + L-serine → CMP + proton + Phosphatidylserine (14-methyl-hexadecanoyl, anteiso-C17)  (cytosol)
   Genes: unknown gene

82. anteisoheptadecanoyl-phosphatidylserine decarboxylase
   proton + Phosphatidylserine (14-methyl-hexadecanoyl, anteiso-C17) → carbon dioxide + Phosphatidylethanolamine (14-methyl-hexadecanoyl, anteiso-C17)  (cytosol)
   Genes: unknown gene

83. anteisoheptadecanoyl-phosphatidic acid phosphatase
   Water + 1,2-dianteisoheptadecanoyl-sn-glycerol 3-phosphate (14-methyl-hexadecanoyl, anteiso-C17) → 1,2-Dianteisoheptadecanoyl-sn-glycerol + hydrogenphosphate  (cytosol)

84. anteisoheptadecanoyl-UDP-glucosyltransferase (monoglucosyl)
   1,2-Dianteisoheptadecanoyl-sn-glycerol + UDPglucose ⇌ proton + Monoglucosyl-1,2 dianteisoheptadecanoylglycerol + UDP  (cytosol)
   Genes: unknown gene

85. anteisoheptadecanoyl-UDP-glucosyltransferase (diglucosyl)
   Monoglucosyl-1,2 dianteisoheptadecanoylglycerol + UDPglucose ⇌ Diglucosyl-1,2 dianteisoheptadecanoylglycerol + proton + UDP  (cytosol)
   Genes: unknown gene

Subsystem: Glycerophospholipid metabolism